A KEGG organism pathway
Organism: Salipiger abyssi (Prokaryotes > Bacteria > Alphaproteobacteria > Salipiger) (part 1 of 2)
Projected from a reference pathway through KEGG orthologs, so not all of it need apply to this organism.

Reaction sequence 1:
Step 1: Uroporphyrinogen III => Precorrin 2. 2 S-Adenosyl-L-methionine + Uroporphyrinogen III <=> 2 S-Adenosyl-L-homocysteine + Precorrin 2 (R03194, EC 2.1.1.107). Catalysed by uroporphyrin-III C-methyltransferase: Ga0080574_TMP1475, Ga0080574_TMP3435, Ga0080574_TMP3938.
Step 2: Precorrin 2 => Precorrin 3A. S-Adenosyl-L-methionine + Precorrin 2 <=> S-Adenosyl-L-homocysteine + Precorrin 3A + H+ (R03948, EC 2.1.1.130). Catalysed by precorrin-2/cobalt-factor-2 C20-methyltransferase: Ga0080574_TMP1468.
Step 3: Precorrin 3A => Precorrin 3B. Precorrin 3A + Oxygen + NADH + H+ <=> Precorrin 3B + NAD+ + H2O (R05217, EC 1.14.13.83). Catalysed by precorrin-3B synthase: Ga0080574_TMP1466.
Step 4: Precorrin 3B => Precorrin 4. S-Adenosyl-L-methionine + Precorrin 3B <=> S-Adenosyl-L-homocysteine + Precorrin 4 (R05180, EC 2.1.1.131). Catalysed by precorrin-3B C17-methyltransferase / cobalt-factor III methyltransferase: Ga0080574_TMP1469.
Step 5: Precorrin 4 => Precorrin 5. S-Adenosyl-L-methionine + Precorrin 4 <=> S-Adenosyl-L-homocysteine + Precorrin 5 (R05181, EC 2.1.1.133). Catalysed by precorrin-4/cobalt-precorrin-4 C11-methyltransferase: Ga0080574_TMP1473.
Step 6: Precorrin 5 => Precorrin 6X. Precorrin 6X + Acetate + S-Adenosyl-L-homocysteine <=> Precorrin 5 + S-Adenosyl-L-methionine + H2O (R05219, EC 2.1.1.152). Catalysed by precorrin-6A synthase: Ga0080574_TMP1476.
Step 7: Precorrin 6X => Precorrin 6Y. Precorrin 6Y + NADP+ <=> Precorrin 6X + NADPH + H+ (R05150, EC 1.3.1.54). Catalysed by precorrin-6A/cobalt-precorrin-6A reductase: Ga0080574_TMP1470, Ga0080574_TMP4011.
Step 8: Precorrin 6Y => Precorrin 8X. 2 S-Adenosyl-L-methionine + Precorrin 6Y <=> 2 S-Adenosyl-L-homocysteine + Precorrin 8X + CO2 (R05149, EC 2.1.1.132). Catalysed by precorrin-6B C5,15-methyltransferase / cobalt-precorrin-6B C5,C15-methyltransferase: Ga0080574_TMP1471.
Step 9: Precorrin 8X <=> Hydrogenobyrinate (R05177, EC 5.4.99.61). Catalysed by precorrin-8X/cobalt-precorrin-8 methylmutase: Ga0080574_TMP1467.
Step 10: Hydrogenobyrinate => Hydrogenobyrinate a,c diamide. Hydrogenobyrinate + 2 L-Glutamine + 2 ATP + 2 H2O <=> Hydrogenobyrinate a,c diamide + 2 Orthophosphate + 2 L-Glutamate + 2 ADP (R05224, EC 6.3.5.9). Catalysed by cobyrinic acid a,c-diamide synthase: hydrogenobyrinic acid a (Ga0080574_TMP1474).
Step 11: Hydrogenobyrinate a,c diamide => Cob(II)yrinate a,c diamide. Hydrogenobyrinate a,c diamide + Cobalt ion + ATP + H2O <=> Cob(II)yrinate a,c diamide + Orthophosphate + ADP + H+ (R05227, EC 6.6.1.2). Catalysed by cobaltochelatase CobN: Ga0080574_TMP1465; cobaltochelatase CobS: Ga0080574_TMP4252; cobaltochelatase CobT: Ga0080574_TMP4248.

Reaction sequence 2:
Step 1: Cob(II)yrinate a,c diamide => Adenosyl cobyrinate a,c diamide. 2 ATP + 2 Cob(II)yrinate a,c diamide + [Reduced NADPH---hemoprotein reductase] <=> 2 Triphosphate + 2 Adenosyl cobyrinate a,c diamide + [Oxidized NADPH---hemoprotein reductase] (R12184, EC 2.5.1.17). Catalysed by cob(I)alamin adenosyltransferase: Ga0080574_TMP2949; cob(I)alamin adenosyltransferase: Ga0080574_TMP2507.
Step 2: Adenosyl cobyrinate a,c diamide => Adenosyl cobyrinate hexaamide. Adenosyl cobyrinate a,c diamide + 4 L-Glutamine + 4 ATP + 4 H2O <=> Adenosyl cobyrinate hexaamide + 4 L-Glutamate + 4 Orthophosphate + 4 ADP (R05225, EC 6.3.5.10). Catalysed by adenosylcobyric acid synthase: Ga0080574_TMP1884.
Step 3: Adenosyl cobyrinate hexaamide => Adenosyl cobinamide. ATP + Adenosyl cobyrinate hexaamide + (R)-1-Aminopropan-2-ol <=> ADP + Orthophosphate + Adenosyl cobinamide (R07302, EC 6.3.1.10). Catalysed by adenosylcobinamide-phosphate synthase: Ga0080574_TMP2077.
Step 4: Adenosyl cobinamide => Adenosyl cobinamide phosphate. Adenosyl cobinamide + ATP <=> Adenosyl cobinamide phosphate + ADP (R05221, EC 2.7.1.156). Catalysed by adenosylcobinamide kinase / adenosylcobinamide-phosphate guanylyltransferase: Ga0080574_TMP2075. Alternatively: Adenosyl cobinamide + GTP <=> Adenosyl cobinamide phosphate + GDP (R06558, EC 2.7.1.156). Catalysed by adenosylcobinamide kinase / adenosylcobinamide-phosphate guanylyltransferase: Ga0080574_TMP2075.
Alternative to steps 3-4: Adenosyl cobyrinate hexaamide => Adenosyl cobinamide phosphate. Adenosyl cobyrinate hexaamide + D-1-Aminopropan-2-ol O-phosphate + ATP <=> Adenosyl cobinamide phosphate + ADP + Orthophosphate (R06529, EC 6.3.1.10). Catalysed by adenosylcobinamide-phosphate synthase: Ga0080574_TMP2077.
Step 5: Adenosyl cobinamide phosphate => Adenosine-GDP-cobinamide. Adenosyl cobinamide phosphate + GTP <=> Adenosine-GDP-cobinamide + Diphosphate (R05222, EC 2.7.7.62). Catalysed by adenosylcobinamide kinase / adenosylcobinamide-phosphate guanylyltransferase: Ga0080574_TMP2075.
Step 6: New starting compound: Dimethylbenzimidazole => N1-(5-Phospho-alpha-D-ribosyl)-5,6-dimethylbenzimidazole. Nicotinate D-ribonucleotide + Dimethylbenzimidazole <=> Nicotinate + N1-(5-Phospho-alpha-D-ribosyl)-5,6-dimethylbenzimidazole + H+ (R04148, EC 2.4.2.21). Catalysed by nicotinate-nucleotide--dimethylbenzimidazole phosphoribosyltransferase: Ga0080574_TMP2074.
Step 7: N1-(5-Phospho-alpha-D-ribosyl)-5,6-dimethylbenzimidazole => alpha-Ribazole. N1-(5-Phospho-alpha-D-ribosyl)-5,6-dimethylbenzimidazole + H2O <=> alpha-Ribazole + Orthophosphate (R04594, EC 3.1.3.73). Catalysed by alpha-ribazole phosphatase: Ga0080574_TMP2076.
Step 8: Adenosine-GDP-cobinamide + alpha-Ribazole => Cobamide coenzyme. Cobamide coenzyme + GMP <=> Adenosine-GDP-cobinamide + alpha-Ribazole (R05223, EC 2.7.8.26). Catalysed by adenosylcobinamide-GDP ribazoletransferase: Ga0080574_TMP2073.

Reaction sequence 3:
Step 1: L-Aspartate => Iminoaspartate. L-Aspartate + Oxygen <=> Iminoaspartate + Hydrogen peroxide (R00481, EC 1.4.3.16). Catalysed by L-aspartate oxidase: Ga0080574_TMP274. Alternatively: L-Aspartate + NAD+ <=> Iminoaspartate + NADH + H+ (R07410, EC 1.4.1.21). Catalysed by aspartate dehydrogenase: Ga0080574_TMP811. Alternatively: L-Aspartate + NADP+ <=> Iminoaspartate + NADPH + H+ (R07407, EC 1.4.1.21). Catalysed by aspartate dehydrogenase: Ga0080574_TMP811.
Step 2: Iminoaspartate => Quinolinate. Quinolinate + 2 H2O + Orthophosphate <=> Iminoaspartate + Glycerone phosphate (R04292, EC 2.5.1.72). Catalysed by quinolinate synthase: Ga0080574_TMP273.
Step 3: Quinolinate => Nicotinate D-ribonucleotide. Nicotinate D-ribonucleotide + Diphosphate + CO2 <=> Quinolinate + 5-Phospho-alpha-D-ribose 1-diphosphate (R03348, EC 2.4.2.19). Catalysed by nicotinate-nucleotide pyrophosphorylase (carboxylating): Ga0080574_TMP2115, Ga0080574_TMP275.
Step 4: Nicotinate D-ribonucleotide => Deamino-NAD+. ATP + Nicotinate D-ribonucleotide <=> Diphosphate + Deamino-NAD+ (R03005, EC 2.7.7.18). Catalysed by nicotinate-nucleotide adenylyltransferase: Ga0080574_TMP1677.
Step 5: Deamino-NAD+ => NAD+. ATP + Deamino-NAD+ + Ammonia <=> AMP + Diphosphate + NAD+ (R00189, EC 6.3.1.5). Catalysed by NAD+ synthase: Ga0080574_TMP2366.

Reaction sequence 4:
Step 1: UMP <=> UDP. ATP + UMP <=> ADP + UDP (R00158, EC 2.7.4.22). Catalysed by uridylate kinase: Ga0080574_TMP4303.
Step 2: UDP <=> UTP. ATP + UDP <=> ADP + UTP (R00156, EC 2.7.4.6). Catalysed by nucleoside-diphosphate kinase: Ga0080574_TMP4103.
Step 3: UTP => CTP. ATP + UTP + Ammonia <=> ADP + Orthophosphate + CTP (R00571, EC 6.3.4.2). Catalysed by CTP synthase: Ga0080574_TMP1315. Alternatively: ATP + UTP + L-Glutamine + H2O <=> ADP + Orthophosphate + CTP + L-Glutamate (R00573, EC 6.3.4.2). Catalysed by CTP synthase: Ga0080574_TMP1315.
Step 4: CTP <=> CDP. ATP + CDP <=> ADP + CTP (R00570, EC 2.7.4.6). Catalysed by nucleoside-diphosphate kinase: Ga0080574_TMP4103.

Reaction sequence 5:
Step 1: Pantothenate => D-4'-Phosphopantothenate. ATP + Pantothenate <=> ADP + D-4'-Phosphopantothenate (R03018, EC 2.7.1.33). Catalysed by type III pantothenate kinase: Ga0080574_TMP4545.
Step 2: D-4'-Phosphopantothenate => (R)-4'-Phosphopantothenoyl-L-cysteine. CTP + D-4'-Phosphopantothenate + L-Cysteine <=> CMP + Diphosphate + (R)-4'-Phosphopantothenoyl-L-cysteine (R04231, EC 6.3.2.5). Catalysed by phosphopantothenoylcysteine decarboxylase / phosphopantothenate---cysteine ligase: Ga0080574_TMP1598.
Step 3: (R)-4'-Phosphopantothenoyl-L-cysteine => Pantetheine 4'-phosphate. (R)-4'-Phosphopantothenoyl-L-cysteine <=> Pantetheine 4'-phosphate + CO2 (R03269, EC 4.1.1.36). Catalysed by phosphopantothenoylcysteine decarboxylase / phosphopantothenate---cysteine ligase: Ga0080574_TMP1598.
Step 4: Pantetheine 4'-phosphate => Dephospho-CoA. ATP + Pantetheine 4'-phosphate <=> Diphosphate + Dephospho-CoA (R03035, EC 2.7.7.3). Catalysed by pantetheine-phosphate adenylyltransferase: Ga0080574_TMP4075.
Step 5: Dephospho-CoA => CoA. ATP + Dephospho-CoA <=> ADP + CoA (R00130, EC 2.7.1.24). Catalysed by dephospho-CoA kinase: Ga0080574_TMP2297.

Reaction sequence 6:
Step 1: IMP => N6-(1,2-Dicarboxyethyl)-AMP. GTP + IMP + L-Aspartate <=> GDP + Orthophosphate + N6-(1,2-Dicarboxyethyl)-AMP (R01135, EC 6.3.4.4). Catalysed by adenylosuccinate synthase: Ga0080574_TMP1113.
Step 2: N6-(1,2-Dicarboxyethyl)-AMP => AMP. N6-(1,2-Dicarboxyethyl)-AMP <=> Fumarate + AMP (R01083, EC 4.3.2.2). Catalysed by adenylosuccinate lyase: Ga0080574_TMP3032.
Step 3: AMP => ADP. ATP + AMP <=> 2 ADP (R00127, EC 2.7.4.3). Catalysed by adenylate kinase: Ga0080574_TMP1504, Ga0080574_TMP3657.
Step 4: ADP => ATP. ATP + NDP <=> ADP + Nucleoside triphosphate (R00331, EC 2.7.4.6). Catalysed by nucleoside-diphosphate kinase: Ga0080574_TMP4103.

Reaction sequence 7:
Step 1: Tetrahydrofolate => 5,10-Methylenetetrahydrofolate. 5,10-Methylenetetrahydrofolate + Glycine + H2O <=> Tetrahydrofolate + L-Serine (R00945, EC 2.1.2.1). Catalysed by glycine hydroxymethyltransferase: Ga0080574_TMP1249, Ga0080574_TMP400, Ga0080574_TMP421.
Step 2: 5,10-Methylenetetrahydrofolate <=> 5,10-Methenyltetrahydrofolate. 5,10-Methylenetetrahydrofolate + NADP+ <=> 5,10-Methenyltetrahydrofolate + NADPH (R01220, EC 1.5.1.5). Catalysed by methylenetetrahydrofolate dehydrogenase (NADP+) / methenyltetrahydrofolate cyclohydrolase: 5 (Ga0080574_TMP2912), 5 (Ga0080574_TMP390), Ga0080574_TMP415.
Step 3: 5,10-Methenyltetrahydrofolate <=> 10-Formyltetrahydrofolate. 5,10-Methenyltetrahydrofolate + H2O <=> 10-Formyltetrahydrofolate + H+ (R01655, EC 3.5.4.9). Catalysed by methylenetetrahydrofolate dehydrogenase (NADP+) / methenyltetrahydrofolate cyclohydrolase: 5, Ga0080574_TMP415.
Step 4: 10-Formyltetrahydrofolate => Tetrahydrofolate. Tetrahydrofolate + Formate + ATP <=> ADP + Orthophosphate + 10-Formyltetrahydrofolate (R00943, EC 6.3.4.3). Catalysed by formate--tetrahydrofolate ligase: Ga0080574_TMP2910.

Reaction sequence 8:
Step 1: Octanoyl-[acp] => [Lipoyl-carrier protein E2]-N6-octanoyl-L-lysine. Octanoyl-[acp] + Lipoyl-carrier protein E2 <=> [Lipoyl-carrier protein E2]-N6-octanoyl-L-lysine + Acyl-carrier protein (R12427, EC 2.3.1.181). Catalysed by lipoyl(octanoyl) transferase: Ga0080574_TMP1264.
Step 2: [Lipoyl-carrier protein E2]-N6-octanoyl-L-lysine => Enzyme N6-(dihydrolipoyl)lysine. [Lipoyl-carrier protein E2]-N6-octanoyl-L-lysine + [Fe-S] cluster scaffold protein carrying a [4Fe-4S]2+ cluster + 2 S-Adenosyl-L-methionine + 2 Reduced [2Fe-2S] ferredoxin + 8 H+ <=> Enzyme N6-(dihydrolipoyl)lysine + [Fe-S] cluster scaffold protein + 2 Hydrogen sulfide + 4 Fe2+ + 2 L-Methionine + 2 5'-Deoxyadenosine + 2 Oxidized [2Fe-2S] ferredoxin (R12423, EC 2.8.1.8). Catalysed by lipoyl synthase: Ga0080574_TMP4499.
Step 3: From the substrate of step 1: Octanoyl-[acp] => [Glycine cleavage system H]-N6-octanoyl-L-lysine. Octanoyl-[acp] + Glycine cleavage system H <=> [Glycine cleavage system H]-N6-octanoyl-L-lysine + Acyl-carrier protein (R12428, EC 2.3.1.181). Catalysed by lipoyl(octanoyl) transferase: Ga0080574_TMP1264.
Step 4: [Glycine cleavage system H]-N6-octanoyl-L-lysine => Dihydrolipoylprotein. [Glycine cleavage system H]-N6-octanoyl-L-lysine + [Fe-S] cluster scaffold protein carrying a [4Fe-4S]2+ cluster + 2 S-Adenosyl-L-methionine + 2 Reduced [2Fe-2S] ferredoxin + 8 H+ <=> Dihydrolipoylprotein + [Fe-S] cluster scaffold protein + 2 Hydrogen sulfide + 4 Fe2+ + 2 L-Methionine + 2 5'-Deoxyadenosine + 2 Oxidized [2Fe-2S] ferredoxin (R12424, EC 2.8.1.8). Catalysed by lipoyl synthase: Ga0080574_TMP4499.

Reaction sequence 9:
Step 1: L-Glutamate => gamma-L-Glutamyl-L-cysteine. ATP + L-Glutamate + L-Cysteine <=> ADP + Orthophosphate + gamma-L-Glutamyl-L-cysteine (R00894, EC 6.3.2.2). Catalysed by glutamate---cysteine ligase: Ga0080574_TMP1236.
Step 2: gamma-L-Glutamyl-L-cysteine => Glutathione. ATP + gamma-L-Glutamyl-L-cysteine + Glycine <=> ADP + Orthophosphate + Glutathione (R00497, EC 6.3.2.3). Catalysed by glutathione synthase: Ga0080574_TMP1604.

Reaction sequence 10 (genes listed for only part of it):
Step 1: L-Glutamate => L-Glutamyl-tRNA(Glu). tRNA(Glu) + L-Glutamate + ATP <=> L-Glutamyl-tRNA(Glu) + Diphosphate + AMP (R05578, EC 6.1.1.17). Catalysed by glutamyl-tRNA synthetase: Ga0080574_TMP2230, Ga0080574_TMP4275.
Step 2: L-Glutamyl-tRNA(Glu) => (S)-4-Amino-5-oxopentanoate. Reaction R04109. No gene is listed for this step.
Step 3: (S)-4-Amino-5-oxopentanoate => 5-Aminolevulinate. Reaction R02272. No gene is listed for this step.
Step 4: 5-Aminolevulinate => Porphobilinogen. 2 5-Aminolevulinate <=> Porphobilinogen + 2 H2O (R00036, EC 4.2.1.24). Catalysed by porphobilinogen synthase: Ga0080574_TMP4392.
Step 5: Porphobilinogen => Hydroxymethylbilane. 4 Porphobilinogen + H2O <=> Hydroxymethylbilane + 4 Ammonia (R00084, EC 2.5.1.61). Catalysed by hydroxymethylbilane synthase: Ga0080574_TMP1819.
Step 6: Hydroxymethylbilane => Uroporphyrinogen III. Hydroxymethylbilane <=> Uroporphyrinogen III + H2O (R03165, EC 4.2.1.75). Catalysed by uroporphyrinogen-III synthase: Ga0080574_TMP2199.
Step 7: Uroporphyrinogen III => Coproporphyrinogen III. Uroporphyrinogen III <=> Coproporphyrinogen III + 4 CO2 (R03197, EC 4.1.1.37). Catalysed by uroporphyrinogen decarboxylase: Ga0080574_TMP1818.
Step 8: Coproporphyrinogen III => Protoporphyrinogen IX. Coproporphyrinogen III + Oxygen <=> Protoporphyrinogen IX + 2 CO2 + 2 H2O (R03220, EC 1.3.3.3). Catalysed by coproporphyrinogen III oxidase: Ga0080574_TMP1632. Alternatively: Coproporphyrinogen III + 2 S-Adenosyl-L-methionine <=> Protoporphyrinogen IX + 2 CO2 + 2 L-Methionine + 2 5'-Deoxyadenosine (R06895, EC 1.3.98.3). Catalysed by oxygen-independent coproporphyrinogen III oxidase: Ga0080574_TMP3203.
Step 9: Protoporphyrinogen IX => Protoporphyrin. Protoporphyrinogen IX + 3 Quinone <=> Protoporphyrin + 3 Hydroquinone (R09489, EC 1.3.5.3). Catalysed by menaquinone-dependent protoporphyrinogen oxidase: Ga0080574_TMP3602. Alternatively: Protoporphyrinogen IX + 3 Acceptor <=> Protoporphyrin + 3 Reduced acceptor (R12605, EC 1.3.99.-). Catalysed by protoporphyrinogen IX oxidase: Ga0080574_TMP2136.
Step 10: Protoporphyrin => Heme. Protoporphyrin + Fe2+ <=> Heme + 2 H+ (R00310, EC 4.98.1.1). Catalysed by protoporphyrin/coproporphyrin ferrochelatase: Ga0080574_TMP2256.

Reaction sequence 11 (genes listed for only part of it):
Step 1: Uroporphyrinogen III => Precorrin 2. Reaction R03194 (Ga0080574_TMP1475, Ga0080574_TMP3435, Ga0080574_TMP3938), as in step 1 of reaction sequence 1.
Step 2: Precorrin 2 => Sirohydrochlorin. Reaction R03947. No gene is listed for this step.
Step 3: Sirohydrochlorin => Cobalt-sirohydrochlorin. Reaction R05807. No gene is listed for this step.
Step 4: Cobalt-sirohydrochlorin => Cobalt-factor III. Cobalt-sirohydrochlorin + S-Adenosyl-L-methionine <=> Cobalt-factor III + S-Adenosyl-L-homocysteine (R05808, EC 2.1.1.151). Catalysed by precorrin-2/cobalt-factor-2 C20-methyltransferase: Ga0080574_TMP1468.
Step 5: Cobalt-factor III => Cobalt-precorrin 4. S-Adenosyl-L-methionine + Cobalt-factor III + Reduced acceptor <=> S-Adenosyl-L-homocysteine + Cobalt-precorrin 4 + Acceptor (R11580, EC 2.1.1.272). Catalysed by precorrin-3B C17-methyltransferase / cobalt-factor III methyltransferase: Ga0080574_TMP1469.
Step 6: Cobalt-precorrin 4 => Cobalt-precorrin 5A. Cobalt-precorrin 4 + S-Adenosyl-L-methionine <=> Cobalt-precorrin 5A + S-Adenosyl-L-homocysteine (R05810, EC 2.1.1.271). Catalysed by precorrin-4/cobalt-precorrin-4 C11-methyltransferase: Ga0080574_TMP1473.
Step 7: Cobalt-precorrin 5A => Cobalt-precorrin 5B. Cobalt-precorrin 5A + H2O <=> Cobalt-precorrin 5B + Acetaldehyde (R07772, EC 3.7.1.12). Catalysed by cobalt-precorrin 5A hydrolase: Ga0080574_TMP1472.
Step 8: Cobalt-precorrin 5B => Cobalt-precorrin 6. Reaction R07773. No gene is listed for this step.
Step 9: Cobalt-precorrin 6 => Cobalt-dihydro-precorrin 6. Cobalt-precorrin 6 + NADH + H+ <=> Cobalt-dihydro-precorrin 6 + NAD+ (R05812, EC 1.3.1.106). Catalysed by precorrin-6A/cobalt-precorrin-6A reductase: Ga0080574_TMP1470, Ga0080574_TMP4011.
Step 10: Cobalt-dihydro-precorrin 6 => Cobalt-precorrin 7. Cobalt-dihydro-precorrin 6 + S-Adenosyl-L-methionine <=> Cobalt-precorrin 7 + S-Adenosyl-L-homocysteine + CO2 (R07774, EC 2.1.1.196). Catalysed by precorrin-6B C5,15-methyltransferase / cobalt-precorrin-6B C5,C15-methyltransferase: Ga0080574_TMP1471.
Step 11: Cobalt-precorrin 7 => Cobalt-precorrin 8. Cobalt-precorrin 7 + S-Adenosyl-L-methionine <=> Cobalt-precorrin 8 + S-Adenosyl-L-homocysteine (R07775, EC 2.1.1.289). Catalysed by precorrin-6B C5,15-methyltransferase / cobalt-precorrin-6B C5,C15-methyltransferase: Ga0080574_TMP1471.
Step 12: Cobalt-precorrin 8 <=> Cobyrinate (R05814, EC 5.4.99.60). Catalysed by precorrin-8X/cobalt-precorrin-8 methylmutase: Ga0080574_TMP1467.
Step 13: Cobyrinate => Cob(II)yrinate a,c diamide. Cobyrinate + 2 L-Glutamine + 2 ATP + 2 H2O <=> Cob(II)yrinate a,c diamide + 2 L-Glutamate + 2 ADP + 2 Orthophosphate (R05815, EC 6.3.5.11). Catalysed by cobyrinic acid a,c-diamide synthase: hydrogenobyrinic acid a.

Reaction sequence 12 (genes listed for only part of it):
Step 1: GTP => 2,5-Diamino-6-(5-phospho-D-ribosylamino)pyrimidin-4(3H)-one. GTP + 4 H2O <=> Formate + 2,5-Diamino-6-(5-phospho-D-ribosylamino)pyrimidin-4(3H)-one + 2 Orthophosphate (R00425, EC 3.5.4.25). Catalysed by GTP cyclohydrolase II: Ga0080574_TMP3090; 3,4-dihydroxy 2-butanone 4-phosphate synthase / GTP cyclohydrolase II: Ga0080574_TMP969.
Step 2: 2,5-Diamino-6-(5-phospho-D-ribosylamino)pyrimidin-4(3H)-one => 5-Amino-6-(5'-phosphoribosylamino)uracil. 2,5-Diamino-6-(5-phospho-D-ribosylamino)pyrimidin-4(3H)-one + H2O <=> 5-Amino-6-(5'-phosphoribosylamino)uracil + Ammonia (R03459, EC 3.5.4.26). Catalysed by diaminohydroxyphosphoribosylaminopyrimidine deaminase / 5-amino-6-(5-phosphoribosylamino)uracil reductase: Ga0080574_TMP3227.
Step 3: 5-Amino-6-(5'-phosphoribosylamino)uracil => 5-Amino-6-(5'-phospho-D-ribitylamino)uracil. 5-Amino-6-(5'-phospho-D-ribitylamino)uracil + NADP+ <=> 5-Amino-6-(5'-phosphoribosylamino)uracil + NADPH + H+ (R03458, EC 1.1.1.193). Catalysed by diaminohydroxyphosphoribosylaminopyrimidine deaminase / 5-amino-6-(5-phosphoribosylamino)uracil reductase: Ga0080574_TMP3227.
Step 4: 5-Amino-6-(5'-phospho-D-ribitylamino)uracil => 5-Amino-6-(1-D-ribitylamino)uracil. Reaction R07280. No gene is listed for this step.
Step 5: New starting compound: D-Ribulose 5-phosphate => L-3,4-Dihydroxybutan-2-one 4-phosphate. D-Ribulose 5-phosphate <=> L-3,4-Dihydroxybutan-2-one 4-phosphate + Formate (R07281, EC 4.1.99.12). Catalysed by 3,4-dihydroxy 2-butanone 4-phosphate synthase / GTP cyclohydrolase II: Ga0080574_TMP969.
Step 6: 5-Amino-6-(1-D-ribitylamino)uracil + L-3,4-Dihydroxybutan-2-one 4-phosphate => 6,7-Dimethyl-8-(D-ribityl)lumazine. 5-Amino-6-(1-D-ribitylamino)uracil + L-3,4-Dihydroxybutan-2-one 4-phosphate <=> 6,7-Dimethyl-8-(D-ribityl)lumazine + 2 H2O + Orthophosphate (R04457, EC 2.5.1.78). Catalysed by 6,7-dimethyl-8-ribityllumazine synthase: Ga0080574_TMP970.
Step 7: 6,7-Dimethyl-8-(D-ribityl)lumazine => Riboflavin. 2 6,7-Dimethyl-8-(D-ribityl)lumazine <=> Riboflavin + 5-Amino-6-(1-D-ribitylamino)uracil (R00066, EC 2.5.1.9). Catalysed by riboflavin synthase: Ga0080574_TMP1417.
Step 8: Riboflavin => FMN. ATP + Riboflavin <=> ADP + FMN (R00549, EC 2.7.1.26). Catalysed by riboflavin kinase / FMN adenylyltransferase: Ga0080574_TMP1717.
Step 9: FMN => FAD. ATP + FMN <=> Diphosphate + FAD (R00161, EC 2.7.7.2). Catalysed by riboflavin kinase / FMN adenylyltransferase: Ga0080574_TMP1717.

Reaction sequence 13 (genes listed for only part of it):
Step 1: Malonyl-[acyl-carrier protein] => Malonyl-[acp] methyl ester. Reaction R09543. No gene is listed for this step.
Step 2: Malonyl-[acp] methyl ester => 3-Ketoglutaryl-[acp] methyl ester. Malonyl-[acp] methyl ester + Malonyl-[acyl-carrier protein] <=> 3-Ketoglutaryl-[acp] methyl ester + CO2 + Acyl-carrier protein (R10115, EC 2.3.1.179, 2.3.1.41). Catalysed by 3-oxoacyl-[acyl-carrier-protein] synthase I: Ga0080574_TMP1331; 3-oxoacyl-[acyl-carrier-protein] synthase II: Ga0080574_TMP4267.

Name of this pathway: Biosynthesis of cofactors - Salipiger abyssi
KEGG pathway paby01240
Class: Pathway map
